lane121s003978_shovill (franciscozorrilla/soil_auxo): Nucleotide Metabolism
Organism: an organism or community that the file does not name
4 reactions and 4 genes.
The model file names no subsystems; reactions are grouped by the subsystem or pathway that their identifiers have in BiGG, VMH, KEGG or MetaCyc, so a group may be only a fragment of its pathway.

reaction | equation | compartment | EC | gene rule | PMID
ADK2: Adenylate kinase (Inorganic triphosphate) | AMP + Inorganic triphosphate ⇌ ADP + Diphosphate | cytosol | 2.7.4.3 | contig00025_53 | -
CMPDAi: CMP deaminase | CMP + H2O + H+ → Ammonium + UMP | cytosol | 3.5.4.12 | contig00015_56 | -
CTPS1: CTP synthase  NH3 | ATP + Ammonium + UTP → ADP + CTP + 2 H+ + Phosphate | cytosol | 6.3.4.2 | contig00023_21 | -
MCSNAH: 5-Methylcytosine aminohydrolase | 5-Methylcytosine + H2O + H+ → Ammonium + Thymine | cytosol | 3.5.4.1 | contig00041_6 | -

Genes: contig00025_53, contig00015_56, contig00023_21, contig00041_6